Drug metabolism in Homo sapiens (part 1 of 4)
Subsystem of blankName (saracardoso/Metabolic_Models), a genome-scale metabolic model of Homo sapiens. It holds 572 reactions and 55 genes.

reaction | equation | compartment | EC | gene rule | PMID
MAR12336: uptake of 1-OH-midazolam-glucuronide into hepatocytes | 1'-OH-midazolam-glucuronide [extracellular] => 1'-OH-midazolam-glucuronide [cytosol] | several | - | - | 17498391 Closed in the default model.
MAR12371: beta oxidation of 3-S-hydroxy-pravastatin-CoA to tatranor-CoA derivative in hepatocytes, mitochondria | 2 CoA + 2 FAD + 2 H2O + 2 NAD+ + 3'-S-hydroxy-pravastatin-CoA => 2 acetyl-CoA + 2 FADH2 + 2 H+ + 2 NADH + O2 + 3'-S-hydroxy-pravastatin-tetranor-CoA | mitochondria | 1.3.99.-, 4.2.1.17, 1.1.1.211, 2.3.1.16 | ACADVL or HADHA or HADHB | 1680649
MAR12897: 3HPVSTETCOAitm | 3'-S-hydroxy-pravastatin-tetranor-CoA [mitochondria] <=> 3'-S-hydroxy-pravastatin-tetranor-CoA [cytosol] | several | - | - | -
MAR12992: 3HPVSTEThc | H2O + 3'-S-hydroxy-pravastatin-tetranor-CoA => CoA + H+ + 3'-S-hydroxy-pravastatin-tetranor | cytosol | - | - | -
MAR12373: efflux of 3-S-hydroxy-pravastatin-tetranor into bile | ATP [cytosol] + H2O [cytosol] + 3'-S-hydroxy-pravastatin-tetranor [cytosol] => ADP [cytosol] + H+ [cytosol] + Pi [cytosol] + 3'-S-hydroxy-pravastatin-tetranor [extracellular] | several | - | ABCC2 or ABCB11 or ABCG2 | 16714062, 17177112 Closed in the default model.
MAR12374: exit of 3-S-hydroxy-pravastatin-tetranor into hepatic vein | 3'-S-hydroxy-pravastatin-tetranor [cytosol] <=> 3'-S-hydroxy-pravastatin-tetranor [extracellular] | several | - | - | 1680649, 11192473, 9804052, 16714062, 18563955
MAR12386: formation of 3-methoxy-acetaminophen in hepatocytes | SAM + 3-hydroxy-acetaminophen => H+ + SAH + 3-methoxy-acetaminophen | cytosol | - | - | 6705983, 3936286, 12418493 Closed in the default model.
MAR12836: sulphation of 3-methoxy-acetaminophen in hepatocytes | PAPS + SAH + 3-methoxy-acetaminophen => PAP + SAM + sulphate-conjugate-3-methoxy-acetaminophen | cytosol | - | - | 1026559, 11215692 Closed in the default model.
MAR12837: efflux of sulphate-conjugate-3-methoxy-acetaminophen into hepatic vein | ATP [cytosol] + H2O [cytosol] + sulphate-conjugate-3-methoxy-acetaminophen [cytosol] => ADP [cytosol] + H+ [cytosol] + Pi [cytosol] + sulphate-conjugate-3-methoxy-acetaminophen [extracellular] | several | - | - | 1026559, 11215692 Closed in the default model.
MAR12901: 3MEACMPitr | 3-methoxy-acetaminophen [cytosol] => 3-methoxy-acetaminophen [endoplasmic reticulum] | several | - | - | - Closed in the default model.
MAR12728: glucuronidation of 3-methoxy-acetaminophen in hepatocytes | SAH + UDP-glucuronate + 3-methoxy-acetaminophen => SAM + UDP + glucuronide-conjugate of 3-methoxy-acetaminophen | endoplasmic reticulum | 2.4.1.17 | UGT1A6 or UGT1A9 or UGT1A1 | 1026559, 11215692 Closed in the default model.
MAR12388: efflux of 3-OH-acetaminophen into hepatic vein | ATP [cytosol] + H2O [cytosol] + 3-hydroxy-acetaminophen [cytosol] => ADP [cytosol] + H+ [cytosol] + Pi [cytosol] + 3-hydroxy-acetaminophen [extracellular] | several | - | - | 1026559, 11215692 Closed in the default model.
MAR12409: oxidation of 3-alpha-iso-pravastatin to 5,6-epoxy-3-alpha-iso-pravastatin in hepatocytes | H+ + NADPH + O2 + 3-alpha-iso-pravastatin => H2O + NADP+ + 5,6-epoxy-3-alpha-iso-pravastatin | endoplasmic reticulum | 1.14.13.- | CYP3A4 | 9929499, 1680649, 9804052, 11192474 Closed in the default model.
MAR12909: 56EPPVSitr | 5,6-epoxy-3-alpha-iso-pravastatin [endoplasmic reticulum] => 5,6-epoxy-3-alpha-iso-pravastatin [cytosol] | several | - | - | - Closed in the default model.
MAR12410: efflux of 5,6-epoxy-3-alpha-iso-pravastatin into bile | ATP [cytosol] + H2O [cytosol] + 5,6-epoxy-3-alpha-iso-pravastatin [cytosol] => ADP [cytosol] + H+ [cytosol] + Pi [cytosol] + 5,6-epoxy-3-alpha-iso-pravastatin [extracellular] | several | - | ABCC2 or ABCB11 or ABCG2 | 16714062, 17177112 Closed in the default model.
MAR12411: exit of 5,6-epoxy-3-alpha-iso-pravastatin into hepatic vein | 5,6-epoxy-3-alpha-iso-pravastatin [cytosol] => 5,6-epoxy-3-alpha-iso-pravastatin [extracellular] | several | - | - | 1680649, 11192473, 9804052, 16714062, 18563955 Closed in the default model.
MAR12413: exit of 5-hydroxy-fluvastatin-glucuronide into hepatic vein for excretion in urine | 5-hydroxy-fluvastatin-glucuronide [cytosol] => 5-hydroxy-fluvastatin-glucuronide [extracellular] | several | - | - | 8104114, 11368292 Closed in the default model.
MAR12425: conversion of 6-beta-carboxy simvastatin lactone to acid form | H2O + 6'-beta-carboxy-simvastatin-lactone form => H+ + 6'-beta-carboxy-simvastatin-acid form | cytosol | 3.1.1.2 | PON3 | 1976071, 9321523 Closed in the default model.
MAR12426: efflux of 6-beta-carboxy-simvastatin-acid form into bile | ATP [cytosol] + H2O [cytosol] + 6'-beta-carboxy-simvastatin-acid form [cytosol] => ADP [cytosol] + H+ [cytosol] + Pi [cytosol] + 6'-beta-carboxy-simvastatin-acid form [extracellular] | several | - | - | - Closed in the default model.
MAR12433: uptake of 6-beta-hydroxy-lovastatin by hepatocytes | 6'-beta-hydroxy-lovastatin lactone form [extracellular] <=> 6'-beta-hydroxy-lovastatin lactone form [cytosol] | several | - | - | 16714062, 19785645
MAR12432: conversion of lactone form of 6-beta-hydroxy-lovastatin to acid form | H2O + 6'-beta-hydroxy-lovastatin lactone form => H+ + 6'-beta-hydroxy-lovastatin-acid form | cytosol | 3.1.1.2 | PON3 | 7905377 Closed in the default model.
MAR12753: acid catalyzed rearrangement of 6-beta-hydroxy-lovastatin-acid form | 6'-beta-hydroxy-lovastatin-acid form => 3'-hydroxy-iso-delta-4',5'-hydroxy acid form of lovastatin | cytosol | - | - | 7905377
MAR12754: release of 3-hydroxy-iso-delta-4,5-hydroxy acid form of lovastatin into bile | ATP [cytosol] + H2O [cytosol] + 3'-hydroxy-iso-delta-4',5'-hydroxy acid form of lovastatin [cytosol] => ADP [cytosol] + H+ [cytosol] + Pi [cytosol] + 3'-hydroxy-iso-delta-4',5'-hydroxy acid form of lovastatin [extracellular] | several | - | ABCB1 | -
MAR12916: 6HLVSTACIDitr | 6'-beta-hydroxy-lovastatin-acid form [endoplasmic reticulum] <=> 6'-beta-hydroxy-lovastatin-acid form [cytosol] | several | - | - | -
MAR12915: 6HLVSTitr | 6'-beta-hydroxy-lovastatin lactone form [endoplasmic reticulum] <=> 6'-beta-hydroxy-lovastatin lactone form [cytosol] | several | - | - | -
MAR12434: conversion of 6-beta-hydroxy-methyl simvastatin lactone to acid form | H2O + 6'-beta-hydroxy-methyl-simvastatin-lactone form => H+ + 6'-beta-hydroxy-methyl-simvastatin-acid form | cytosol | 3.1.1.2 | PON3 | 1976071, 9321523 Closed in the default model.
MAR12435: efflux of 6-beta-hydroxy-methyl-simvastatin-acid into bile | ATP [cytosol] + H2O [cytosol] + 6'-beta-hydroxy-methyl-simvastatin-acid form [cytosol] => ADP [cytosol] + H+ [cytosol] + Pi [cytosol] + 6'-beta-hydroxy-methyl-simvastatin-acid form [extracellular] | several | - | - | - Closed in the default model.
MAR12442: uptake of 6-exomethylene-lovastatin by hepatocytes | 6'-exomethylene-lovastatin lactone form [extracellular] <=> 6'-exomethylene-lovastatin lactone form [cytosol] | several | - | - | 16714062, 19785645
MAR12440: conversion of lactone form of 6-exomethylene-lovastatin to acid form | H2O + 6'-exomethylene-lovastatin lactone form => H+ + 6'-exomethylene-lovastatin-acid form | cytosol | 3.1.1.2 | PON3 | 9929499, 15772423, 1929403 Closed in the default model.
MAR12441: release of 6-exomethylene-lovastatin-acid form into bile | ATP [cytosol] + H2O [cytosol] + 6'-exomethylene-lovastatin-acid form [cytosol] => ADP [cytosol] + H+ [cytosol] + Pi [cytosol] + 6'-exomethylene-lovastatin-acid form [extracellular] | several | - | ABCB1 | -
MAR12919: 6MELVACIDitr | 6'-exomethylene-lovastatin-acid form [endoplasmic reticulum] <=> 6'-exomethylene-lovastatin-acid form [cytosol] | several | - | - | -
MAR12920: 6MELVSTitr | 6'-exomethylene-lovastatin lactone form [endoplasmic reticulum] <=> 6'-exomethylene-lovastatin lactone form [cytosol] | several | - | - | -
MAR12445: exit of 6-hydroxy-fluvastatin-glucuronide into hepatic vein for excretion in urine | 6-hydroxy-fluvastatin-glucuronide [cytosol] => 6-hydroxy-fluvastatin-glucuronide [extracellular] | several | - | - | 8104114, 11368292 Closed in the default model.
MAR12447: efflux of 6-hydroxy-fluvastatin into bile for excretion into faeces | ATP [cytosol] + H2O [cytosol] + 6-hydroxy-fluvastatin [cytosol] => ADP [cytosol] + H+ [cytosol] + Pi [cytosol] + 6-hydroxy-fluvastatin [extracellular] | several | - | - | - Closed in the default model.
MAR12457: oxidation of 3-alpha-iso-pravastatin to 7-hydroxy-3-alpha-iso-pravastatin in hepatocytes | H+ + NADPH + O2 + 3-alpha-iso-pravastatin => H2O + NADP+ + 7-hydroxy-3-alpha-iso-pravastatin | endoplasmic reticulum | 1.14.13.- | CYP3A4 | 9929499, 1680649, 9804052, 11192474 Closed in the default model.
MAR12925: 7HPVSitr | 7-hydroxy-3-alpha-iso-pravastatin [endoplasmic reticulum] => 7-hydroxy-3-alpha-iso-pravastatin [cytosol] | several | - | - | - Closed in the default model.
MAR12458: efflux of 7-hydroxy-3-alpha-iso-pravastatin into bile | ATP [cytosol] + H2O [cytosol] + 7-hydroxy-3-alpha-iso-pravastatin [cytosol] => ADP [cytosol] + H+ [cytosol] + Pi [cytosol] + 7-hydroxy-3-alpha-iso-pravastatin [extracellular] | several | - | ABCC2 or ABCB11 or ABCG2 | 16714062, 17177112 Closed in the default model.
MAR12459: exit of 7-hydroxy-3-alpha-iso-pravastatin into hepatic vein | 7-hydroxy-3-alpha-iso-pravastatin [cytosol] => 7-hydroxy-3-alpha-iso-pravastatin [extracellular] | several | - | - | 1680649, 11192473, 9804052, 16714062, 18563955 Closed in the default model.
MAR12460: uptake of allopurinol by the enterocytes | H+ [extracellular] + allopurinol [extracellular] => H+ [cytosol] + allopurinol [cytosol] | several | - | SLC28A3 | 17655371 Closed in the default model.
MAR12472: oxidation of allopurinol to oxypurinol in hepatocytes | H2O + O2 + allopurinol => H2O2 + oxypurinol | cytosol | 1.17.3.2, 1.2.3.1 | AOX1 or XDH | 17655371
MAR12802: conjugation of oxypurinol to oxypurinol-1-riboside | oxypurinol + udp-ribose => H+ + UDP + oxypurinol-1-riboside | cytosol | - | - | 17655371 Closed in the default model.
MAR12804: release of oxypurinol-1-riboside into hepatic vein | oxypurinol-1-riboside [cytosol] => oxypurinol-1-riboside [extracellular] | several | - | - | 17655371 Closed in the default model.
MAR12803: conjugation of oxypurinol to oxypurinol-7-riboside | oxypurinol + udp-ribose => H+ + UDP + oxypurinol-7-riboside | cytosol | - | - | 17655371 Closed in the default model.
MAR12805: release of oxypurinol-7-riboside into hepatic vein | oxypurinol-7-riboside [cytosol] => oxypurinol-7-riboside [extracellular] | several | - | - | 17655371 Closed in the default model.
MAR12807: release of oxypurinol into portal blood | H+ [cytosol] + oxypurinol [cytosol] <=> H+ [extracellular] + oxypurinol [extracellular] | several | - | - | 17655371
MAR12806: uptake of oxypurinol by hepatocytes | oxypurinol [extracellular] => oxypurinol [cytosol] | several | - | SLC22A7 | 17655371 Closed in the default model.
MAR12473: uptake of allopurinol by the hepatocytes | allopurinol [extracellular] <=> allopurinol [cytosol] | several | - | SLC22A7 | 17655371
MAR12471: uptake of allopurinol by the enterocytes | Na+ [extracellular] + allopurinol [extracellular] => Na+ [cytosol] + allopurinol [cytosol] | several | - | SLC28A2 or SLC28A1 or SLC28A3 | 14625347, 17722647 Closed in the default model.
MAR12480: efflux of AM1Ac-cyclosporine into hepatic vein | AM1Ac (cyclosporine) [cytosol] => AM1Ac (cyclosporine) [extracellular] | several | - | - | 1788988, 8361996, 8595701, 3276417 Closed in the default model.
MAR12496: efflux of AM1c-glucuronide into bile | ATP [cytosol] + H2O [cytosol] + AM1c-glucuronide (cyclosporine) [cytosol] => ADP [cytosol] + H+ [cytosol] + Pi [cytosol] + AM1c-glucuronide (cyclosporine) [extracellular] | several | - | - | 8361996, 8595701, 3276417, 1788988 Closed in the default model.
MAR12526: release of S-carboxy ibuprofen glucuronide into hepatic vein | S-carboxy ibuprofen glucuronide [cytosol] => S-carboxy ibuprofen glucuronide [extracellular] | several | - | - | 9515184 Closed in the default model.
MAR12561: de-lactonization of cerivastatin-M31 to cerivastatin-M23 in hepatocytes | H+ + H2O + SAH + cerivastatin-M31 => SAM + cerivastatin-M23 | cytosol | - | - | 9172950, 11950779, 15801541 Closed in the default model.
MAR12545: efflux of cerivastatin-M23 into bile | ATP [cytosol] + H2O [cytosol] + cerivastatin-M23 [cytosol] => ADP [cytosol] + H+ [cytosol] + Pi [cytosol] + cerivastatin-M23 [extracellular] | several | - | ABCG2 | - Closed in the default model.
MAR12546: exit of cerivastatin-M23 into hepatic vein | cerivastatin-M23 [cytosol] => cerivastatin-M23 [extracellular] | several | - | - | 10976657 Closed in the default model.
MAR12563: exit of deoxy-fluvastatin-dinor into hepatic vein for excretion in urine | deoxy-fluvastatin-dinor [cytosol] => deoxy-fluvastatin-dinor [extracellular] | several | - | - | 8104114, 11368292 Closed in the default model.
MAR12565: efflux of N-desisopropyl-fluvastatin into bile for excretion into faeces | ATP [cytosol] + H2O [cytosol] + N-desisopropyl-fluvastatin [cytosol] => ADP [cytosol] + H+ [cytosol] + Pi [cytosol] + N-desisopropyl-fluvastatin [extracellular] | several | - | - | - Closed in the default model.
MAR12573: efflux of 31-O-Desmethyl,19-Hydroxy,37, 39-Epoxy-tacrolimus into bile | ATP [cytosol] + H2O [cytosol] + 31-O-Desmethyl,19-Hydroxy,37, 39-Epoxy-tacrolimus [cytosol] => ADP [cytosol] + H+ [cytosol] + Pi [cytosol] + 31-O-Desmethyl,19-Hydroxy,37, 39-Epoxy-tacrolimus [extracellular] | several | - | - | 10348790, 17965516, 12190331, 7534100 Closed in the default model.
MAR12574: exit of 31-O-Desmethyl,19-Hydroxy,37, 39-Epoxy-tacrolimus into hepatic vein | 31-O-Desmethyl,19-Hydroxy,37, 39-Epoxy-tacrolimus [cytosol] => 31-O-Desmethyl,19-Hydroxy,37, 39-Epoxy-tacrolimus [extracellular] | several | - | - | 10348790, 17965516, 12190331, 7534100 Closed in the default model.
MAR12722: exit of des-isopropyl-dihydro-fluvastatin-tetranor-glucuronide into hepatic vein for excretion in urine | des-isopropyl-dihydro-fluvastatin-tetranor-glucuronide [cytosol] => des-isopropyl-dihydro-fluvastatin-tetranor-glucuronide [extracellular] | several | - | - | 8104114, 11368292 Closed in the default model.
MAR12723: exit of des-isopropyl-dihydro-fluvastatin-tetranor into hepatic vein for excretion in urine | des-isopropyl-dihydro-fluvastatin-tetranor [cytosol] => des-isopropyl-dihydro-fluvastatin-tetranor [extracellular] | several | - | - | 8104114, 11368292 Closed in the default model.
MAR12729: efflux of glucuronide-conjugate of 3-methoxy-acetaminophen into hepatic vein | ATP [cytosol] + H2O [cytosol] + glucuronide-conjugate of 3-methoxy-acetaminophen [cytosol] => ADP [cytosol] + H+ [cytosol] + Pi [cytosol] + glucuronide-conjugate of 3-methoxy-acetaminophen [extracellular] | several | - | - | 1026559, 11215692 Closed in the default model.
MAR12733: efflux of glucuronide-thiomethyl-acetaminophen conjugate into hepatic vein | ATP [cytosol] + H2O [cytosol] + glucuronide-thiomethyl-acetaminophen conjugate [cytosol] => ADP [cytosol] + H+ [cytosol] + Pi [cytosol] + glucuronide-thiomethyl-acetaminophen conjugate [extracellular] | several | - | - | 1026559, 11215692 Closed in the default model.
MAR12742: uptake of ibuprofen-R into hepatocytes | urate [cytosol] + ibuprofen-R [extracellular] => urate [extracellular] + ibuprofen-R [cytosol] | several | - | - | 9918568, 21389119, 10462545, 18309312, 12883891 Closed in the default model.
MAR12737: thioesterification of ibuprofen_R in hepatocytes | ATP + CoA + ibuprofen-R => AMP + PPi + ibuprofen-CoA-R form | cytosol | 6.2.1.3 | ACSL1 | 10725307, 1859831, 8381432, 18988084
MAR12741: chiral conversion of R to S form of iburpofen in hepatocytes | ibuprofen-CoA-R form <=> ibuprofen-CoA-S form | cytosol | 5.1.99.4 | AMACR | 8381432, 19949916
MAR12744: hydrolysis of ibuprofen-CoA in hepatocytes | H2O + ibuprofen-CoA-S form => CoA + H+ + ibuprofen-S | cytosol | 3.1.2.2, 3.1.2.27, 3.1.2.- | ACOT8 or ACOT2 or ACOT11 or ACOT4 | 9299485 Closed in the default model.
MAR12750: biliary excretion of ibuprofen from hepatocytes | ATP [cytosol] + H2O [cytosol] + ibuprofen-S [cytosol] => ADP [cytosol] + H+ [cytosol] + Pi [cytosol] + ibuprofen-S [extracellular] | several | - | - | 20032540 Closed in the default model.
MAR12751: uptake of ibuprofen-S into hepatocytes | urate [cytosol] + ibuprofen-S [extracellular] => urate [extracellular] + ibuprofen-S [cytosol] | several | - | - | 9918568, 21389119, 10462545, 18309312, 12883891 Closed in the default model.
MAR12956: IBUP_Sitr | ibuprofen-S [cytosol] => ibuprofen-S [endoplasmic reticulum] | several | - | - | - Closed in the default model.
MAR12736: glucuronidation of ibuprofen in hepatocytes | UDP-glucuronate + ibuprofen-S => UDP + ibuprofen acyl glucuronide | endoplasmic reticulum | 2.4.1.17 | UGT2B7 or UGT1A9 or UGT1A3 | 21862693, 11154740, 10836148, 20926620 Closed in the default model.
MAR12957: IBUPGLUCitr | ibuprofen acyl glucuronide [endoplasmic reticulum] => ibuprofen acyl glucuronide [cytosol] | several | - | - | - Closed in the default model.
MAR12735: release of iboprofen acyl glucuronides into the portal blood | ATP [cytosol] + H2O [cytosol] + ibuprofen acyl glucuronide [cytosol] => ADP [cytosol] + H+ [cytosol] + Pi [cytosol] + ibuprofen acyl glucuronide [extracellular] | several | - | - | 19889793 Closed in the default model.
MAR12734: uptake of ibuprofen acyl glucuronide into hepatocytes | ibuprofen acyl glucuronide [extracellular] => ibuprofen acyl glucuronide [cytosol] | several | - | - | - Closed in the default model.
MAR12746: oxidation of S-ibuprofen to 1-hydroxy ibuprofen | H+ + NADPH + O2 + ibuprofen-S => H2O + NADP+ + 1-hydroxy S-ibuprofen | endoplasmic reticulum | 1.14.13.- | CYP2C9 | 12296989 Closed in the default model.
MAR12333: glucuronidation of 1-hydroxy ibuprofen | UDP-glucuronate + 1-hydroxy S-ibuprofen => UDP + 1-hydroxy S-ibuprofen-glucuronide | endoplasmic reticulum | 2.4.1.17 | UGT2B7 or UGT1A9 or UGT1A3 | 9515184 Closed in the default model.
MAR12882: 1HIBUPGLUitr | 1-hydroxy S-ibuprofen-glucuronide [endoplasmic reticulum] => 1-hydroxy S-ibuprofen-glucuronide [cytosol] | several | - | - | - Closed in the default model.
MAR12332: release of 1-hydroxy S-ibuprofen-glucuronide into hepatic vein | 1-hydroxy S-ibuprofen-glucuronide [cytosol] => 1-hydroxy S-ibuprofen-glucuronide [extracellular] | several | - | - | 9515184 Closed in the default model.
MAR12881: 1HIBUP_Sitr | 1-hydroxy S-ibuprofen [endoplasmic reticulum] => 1-hydroxy S-ibuprofen [cytosol] | several | - | - | - Closed in the default model.
MAR12334: release of 1-hydroxy-ibuprofen into hepatic vein | 1-hydroxy S-ibuprofen [cytosol] => 1-hydroxy S-ibuprofen [extracellular] | several | - | - | 9515184 Closed in the default model.
MAR12747: oxidation of S-ibuprofen to 2-hydroxy-ibuprofen in heaptocytes | H+ + NADPH + O2 + ibuprofen-S => H2O + NADP+ + 2-hydroxy-S-ibuprofen | endoplasmic reticulum | 1.14.13.-, 1.14.14.1 | CYP2C9 or CYP2C8 or CYP3A4 or CYP2C19 | 9296349, 12296989, 18787056 Closed in the default model.
MAR12355: glucuronidation of S-2-hydroxy ibuprofen | UDP-glucuronate + 2-hydroxy-S-ibuprofen => UDP + 2-hydroxy S-ibuprofen-glucuronide | endoplasmic reticulum | 2.4.1.17 | UGT2B7 or UGT1A9 or UGT1A3 | 9515184 Closed in the default model.
MAR12888: 2HIBUPGLUC_Sitr | 2-hydroxy S-ibuprofen-glucuronide [endoplasmic reticulum] => 2-hydroxy S-ibuprofen-glucuronide [cytosol] | several | - | - | - Closed in the default model.
MAR12353: release of 2-hydroxy S-ibuprofen-glucuronide into hepatic vein | 2-hydroxy S-ibuprofen-glucuronide [cytosol] => 2-hydroxy S-ibuprofen-glucuronide [extracellular] | several | - | - | 9515184 Closed in the default model.
MAR12887: 2HIBUP_Sitr | 2-hydroxy-S-ibuprofen [endoplasmic reticulum] => 2-hydroxy-S-ibuprofen [cytosol] | several | - | - | - Closed in the default model.
MAR12356: release of S-2-hydroxy-ibuprofen into hepatic vein | 2-hydroxy-S-ibuprofen [cytosol] => 2-hydroxy-S-ibuprofen [extracellular] | several | - | - | 9515184 Closed in the default model.
MAR12748: oxidation of S-ibuprofen to 3-hydroxy-ibuprofen in heaptocytes | H+ + NADPH + O2 + ibuprofen-S => H2O + NADP+ + 3-hydroxy S-ibuprofen | endoplasmic reticulum | 1.14.13.-, 1.14.14.1 | CYP2C9 or CYP2C8 or CYP3A4 or CYP2C19 | 9296349, 18787056 Closed in the default model.
MAR12367: glucuronidation of S-3-hydroxy ibuprofen | UDP-glucuronate + 3-hydroxy S-ibuprofen => UDP + 3-hydroxy S-ibuprofen-glucuronide | endoplasmic reticulum | 2.4.1.17 | UGT2B7 or UGT1A9 or UGT1A3 | 9515184 Closed in the default model.
MAR12892: 3HIBUPGLUC_Sitr | 3-hydroxy S-ibuprofen-glucuronide [endoplasmic reticulum] => 3-hydroxy S-ibuprofen-glucuronide [cytosol] | several | - | - | - Closed in the default model.
MAR12365: release of 3-hydroxy S-ibuprofen-glucuronide into hepatic vein | 3-hydroxy S-ibuprofen-glucuronide [cytosol] => 3-hydroxy S-ibuprofen-glucuronide [extracellular] | several | - | - | 9515184 Closed in the default model.
MAR13022: 3HIBUP_Sitr | 3-hydroxy S-ibuprofen [endoplasmic reticulum] => 3-hydroxy S-ibuprofen [cytosol] | several | - | - | - Closed in the default model.
MAR12368: release of S-3-hydroxy-ibuprofen into hepatic vein | 3-hydroxy S-ibuprofen [cytosol] => 3-hydroxy S-ibuprofen [extracellular] | several | - | - | 9515184 Closed in the default model.
MAR12749: oxidation of S-3-hydroxy ibuprofen to S-carboxy ibuprofen | O2 + 3-hydroxy S-ibuprofen => H+ + H2O + S-carboxy ibuprofen | cytosol | 1.14.13.- | CYP2C9 | 9515184, 12296989, 9296349 Closed in the default model.
MAR12529: release of S-carboxy ibuprofen into hepatic vein | S-carboxy ibuprofen [cytosol] => S-carboxy ibuprofen [extracellular] | several | - | - | 9515184 Closed in the default model.
MAR12936: CARIBUP_Sitr | S-carboxy ibuprofen [cytosol] => S-carboxy ibuprofen [endoplasmic reticulum] | several | - | - | - Closed in the default model.
MAR12528: glucuronidation of S-carboxy ibuprofen | UDP-glucuronate + S-carboxy ibuprofen => UDP + S-carboxy ibuprofen glucuronide | endoplasmic reticulum | 2.4.1.17 | UGT2B7 or UGT1A9 or UGT1A3 | 9515184 Closed in the default model.
MAR12752: passive diffusion of ibuprofen_S | ibuprofen-S [extracellular] => ibuprofen-S [cytosol] | several | - | - | 20726987 Closed in the default model.
MAR12745: taurine conjugation of S-ibuprofen | taurine + ibuprofen-CoA-S form => CoA + H+ + taurine conjugate of S-ibuprofen | cytosol | - | - | -
MAR12853: release of taurine conjugate of S-ibuprofen into hepatic vein | taurine conjugate of S-ibuprofen [cytosol] <=> taurine conjugate of S-ibuprofen [extracellular] | several | - | - | 9515184
MAR12743: passive diffusion of ibuprofen_R | ibuprofen-R [extracellular] <=> ibuprofen-R [cytosol] | several | - | - | 20726987
MAR12955: IBUP_Ritr | ibuprofen-R [cytosol] => ibuprofen-R [endoplasmic reticulum] | several | - | - | - Closed in the default model.
MAR12738: oxidation of R-ibuprofen to 2-hydroxy-ibuprofen in heaptocytes | H+ + NADPH + O2 + ibuprofen-R => H2O + NADP+ + 2-hydroxy-R-ibuprofen | endoplasmic reticulum | 1.14.13.-, 1.14.14.1 | CYP2C9 or CYP2C8 or CYP3A4 or CYP2C19 | 9296349, 18787056 Closed in the default model.
MAR12886: 2HIBUP_Ritr | 2-hydroxy-R-ibuprofen [endoplasmic reticulum] => 2-hydroxy-R-ibuprofen [cytosol] | several | - | - | - Closed in the default model.
MAR12354: release of R-2-hydroxy-ibuprofen into hepatic vein | 2-hydroxy-R-ibuprofen [cytosol] => 2-hydroxy-R-ibuprofen [extracellular] | several | - | - | 9515184 Closed in the default model.
MAR12739: oxidation of R-ibuprofen to 3-hydroxy-ibuprofen in heaptocytes | H+ + NADPH + O2 + ibuprofen-R => H2O + NADP+ + 3-hydroxy R-ibuprofen | endoplasmic reticulum | 1.14.13.-, 1.14.14.1 | CYP2C9 or CYP2C8 or CYP3A4 or CYP2C19 | 9296349, 18787056 Closed in the default model.
MAR12891: 3HIBUP_Ritr | 3-hydroxy R-ibuprofen [endoplasmic reticulum] => 3-hydroxy R-ibuprofen [cytosol] | several | - | - | - Closed in the default model.
MAR12366: release of R-3-hydroxy-ibuprofen into hepatic vein | 3-hydroxy R-ibuprofen [cytosol] => 3-hydroxy R-ibuprofen [extracellular] | several | - | - | 9515184 Closed in the default model.
MAR12740: oxidation of R-3-hydroxy ibuprofen to R-carboxy ibuprofen | O2 + 3-hydroxy R-ibuprofen => H+ + H2O + R-carboxy ibuprofen | cytosol | 1.14.13.- | CYP2C9 | 9515184, 12296989, 9296349 Closed in the default model.
MAR12527: release of R-carboxy ibuprofen into hepatic vein | R-carboxy ibuprofen [cytosol] => R-carboxy ibuprofen [extracellular] | several | - | - | 9515184 Closed in the default model.
MAR12755: uptake of Losartan-E3174 into hepatocytes via diffusion | Losartan-E3174/ losartan-M6 [extracellular] => Losartan-E3174/ losartan-M6 [cytosol] | several | - | - | 16029066 Closed in the default model.
MAR12759: efflux of Losartan-N1-glucuronide into hepatic vein | Losartan-N1-glucuronide [cytosol] => Losartan-N1-glucuronide [extracellular] | several | - | - | 9918907, 16029066, 9518174, 1352222 Closed in the default model.
MAR12762: efflux of Losartan-M1 into hepatic vein | Losartan-M1 [cytosol] => Losartan-M1 [extracellular] | several | - | - | 9918907, 16029066, 9518174, 1352222 Closed in the default model.
MAR12764: efflux of Losartan-M2 into hepatic vein | Losartan-M2 [cytosol] => Losartan-M2 [extracellular] | several | - | - | 9918907, 16029066, 9518174, 1352222 Closed in the default model.
MAR12766: efflux of Losartan-M4 (glucuronide derivative) into hepatic vein | Losartan-M4 (glucuronide derivative) [cytosol] => Losartan-M4 (glucuronide derivative) [extracellular] | several | - | - | 9918907, 16029066, 9518174, 1352222 Closed in the default model.
MAR12768: efflux of Losartan-M5 into hepatic vein | Losartan-M5 [cytosol] => Losartan-M5 [extracellular] | several | - | - | 9918907, 16029066, 9518174, 1352222 Closed in the default model.
MAR12769: uptake of Losartan-N2-glucuronide / Losartan-M7 into hepatocytes via diffusion | Losartan-N2-glucuronide / Losartan-M7 [extracellular] => Losartan-N2-glucuronide / Losartan-M7 [cytosol] | several | - | - | 16029066 Closed in the default model.
MAR12793: efflux of N-desmethyl-rosuvastatin into bile | ATP [cytosol] + H2O [cytosol] + N-desmethyl-rosuvastatin [cytosol] => ADP [cytosol] + H+ [cytosol] + Pi [cytosol] + N-desmethyl-rosuvastatin [extracellular] | several | - | ABCG2 | - Closed in the default model.
MAR12801: oxidation of nifepine to nitropyridine metabolite in hepatocytes | NADP+ + nifedipine => H+ + NADPH + Nitropyridine metabolite of nifedipine | cytosol | - | - | 3203042, 12814972, 3609112 Closed in the default model.
MAR12799: exit of nitropyridine metabolite of nifedipine into portal vein | Nitropyridine metabolite of nifedipine [cytosol] => Nitropyridine metabolite of nifedipine [extracellular] | several | - | - | 3203042 Closed in the default model.
MAR12971: NFDNPYitr | Nitropyridine metabolite of nifedipine [cytosol] => Nitropyridine metabolite of nifedipine [endoplasmic reticulum] | several | - | - | - Closed in the default model.
MAR12796: demethylation of nitropyridine metabolite of nifedipine in hepatocytes | SAH + Nitropyridine metabolite of nifedipine => SAM + acid metabolite of nifedipine | endoplasmic reticulum | - | - | 3203042, 12814972, 3609112 Closed in the default model.
MAR12794: oxidation of acid metabolite of nifedipine in hepatocytes | H+ + NADPH + O2 + acid metabolite of nifedipine => H2O + NADP+ + hydroxy metabolite of nifedipine | endoplasmic reticulum | 1.14.13.-, 1.14.14.1 | CYP3A5 or CYP3A4 | 3203042, 12814972, 3609112
MAR12972: NFDOHitr | hydroxy metabolite of nifedipine [endoplasmic reticulum] <=> hydroxy metabolite of nifedipine [cytosol] | several | - | - | -
MAR12797: lactonization of hydroxy metabolite of nifedipine in hepatocytes | H+ + hydroxy metabolite of nifedipine <=> H2O + lactone form of nifedipine | cytosol | - | - | 3203042, 12814972, 3609112
MAR12798: exit of lactone form of nifedipine into portal vein | lactone form of nifedipine [cytosol] <=> lactone form of nifedipine [extracellular] | several | - | - | 3203042
MAR12800: exit of hydroxy metabolite of nifedipine into portal vein | hydroxy metabolite of nifedipine [cytosol] => hydroxy metabolite of nifedipine [extracellular] | several | - | - | 3203042 Closed in the default model.
MAR12999: NFDACitr | acid metabolite of nifedipine [endoplasmic reticulum] <=> acid metabolite of nifedipine [cytosol] | several | - | - | -
MAR12795: exit of acid metabolite of nifedipine into portal vein | acid metabolite of nifedipine [cytosol] <=> acid metabolite of nifedipine [extracellular] | several | - | - | 3203042
MAR12816: efflux of pitavastatin-M3 into bile | ATP [cytosol] + H2O [cytosol] + pitavastatin-M3 [cytosol] => ADP [cytosol] + H+ [cytosol] + Pi [cytosol] + pitavastatin-M3 [extracellular] | several | - | ABCG2 | - Closed in the default model.
MAR12831: efflux of rosuvastatin-5S-lactone into bile | ATP [cytosol] + H2O [cytosol] + rosuvastatin-5S-lactone [cytosol] => ADP [cytosol] + H+ [cytosol] + Pi [cytosol] + rosuvastatin-5S-lactone [extracellular] | several | - | ABCG2 | - Closed in the default model.
MAR12832: conversion of lactone to open acid form of rosuvastatin | 2 H2O + rosuvastatin-5S-lactone => 2 H+ + rosuvastatin | cytosol | 3.1.1.81 | PON3 | 14693307, 11256847, 22108655, 11950779, 15801541 Closed in the default model.
MAR12828: efflux of rosuvastatin by BCRP from the enterocytes into lumen | ATP [cytosol] + H2O [cytosol] + rosuvastatin [cytosol] => ADP [cytosol] + H+ [cytosol] + Pi [cytosol] + rosuvastatin [extracellular] | several | - | ABCG2 | - Closed in the default model.
MAR12835: uptake of rosuvastatin by enterocytes | HCO3- [cytosol] + rosuvastatin [extracellular] => HCO3- [extracellular] + rosuvastatin [cytosol] | several | - | SLCO1A2 or SLCO2B1 | - Closed in the default model.
MAR12346: uptake of 2-hydroxy-atorvastatin-acid into hepatocytes | HCO3- [cytosol] + 2-hydroxy-atorvastatin-acid / ortho-hydroxy-atorvastatin acid [extracellular] <=> HCO3- [extracellular] + 2-hydroxy-atorvastatin-acid / ortho-hydroxy-atorvastatin acid [cytosol] | several | - | SLCO1B1 or SLCO2B1 | -
MAR12396: uptake of 4-hydroxy-atorvastatin-acid into hepatocytes | HCO3- [cytosol] + 4-hydroxy-atorvastatin-acid / para-hydroxy-atorvastatin acid [extracellular] <=> HCO3- [extracellular] + 4-hydroxy-atorvastatin-acid / para-hydroxy-atorvastatin acid [cytosol] | several | - | SLCO1B1 or SLCO2B1 | -
MAR12401: uptake of 4-hydroxy-atorvastatin-lactone into hepatocytes | HCO3- [cytosol] + 4-hydroxy-atorvastatin-lactone / para-hydroxy-atorvastatin lactone [extracellular] <=> HCO3- [extracellular] + 4-hydroxy-atorvastatin-lactone / para-hydroxy-atorvastatin lactone [cytosol] | several | - | SLCO1B1 or SLCO2B1 | -
MAR12393: conversion of 4-hydroxy-atorvastatin-lactone to its acid form in hepatocytes | H2O + 4-hydroxy-atorvastatin-lactone / para-hydroxy-atorvastatin lactone => H+ + 4-hydroxy-atorvastatin-acid / para-hydroxy-atorvastatin acid | cytosol | 3.1.1.2 | PON3 | 11038166, 14531725, 11950779 Closed in the default model.
MAR12394: efflux of 4-hydroxy-atorvastatin-acid into bile | ATP [cytosol] + H2O [cytosol] + 4-hydroxy-atorvastatin-acid / para-hydroxy-atorvastatin acid [cytosol] => ADP [cytosol] + H+ [cytosol] + Pi [cytosol] + 4-hydroxy-atorvastatin-acid / para-hydroxy-atorvastatin acid [extracellular] | several | - | ABCC2 or ABCB1 | 17470524, 16258024 Closed in the default model.
MAR12395: efflux of 4-hydroxy-atorvastatin-acid into portal blood | 4-hydroxy-atorvastatin-acid / para-hydroxy-atorvastatin acid [cytosol] => 4-hydroxy-atorvastatin-acid / para-hydroxy-atorvastatin acid [extracellular] | several | - | - | 14531725, 9804052, 12036392, 18720283 Closed in the default model.
MAR12398: conversion of 4-hydroxy-atorvastatin-lactone to its acid form in hepatocytes | ATP + 4-hydroxy-atorvastatin-acid / para-hydroxy-atorvastatin acid => AMP + PPi + 4-hydroxy-atorvastatin-lactone / para-hydroxy-atorvastatin lactone | cytosol | - | - | 11038166, 14531725, 11950779 Closed in the default model.
MAR12399: efflux of 4-hydroxy-atorvastatin-lactone into bile | ATP [cytosol] + H2O [cytosol] + 4-hydroxy-atorvastatin-lactone / para-hydroxy-atorvastatin lactone [cytosol] => ADP [cytosol] + H+ [cytosol] + Pi [cytosol] + 4-hydroxy-atorvastatin-lactone / para-hydroxy-atorvastatin lactone [extracellular] | several | - | ABCC2 or ABCB1 | 17470524, 16258024 Closed in the default model.
MAR12400: efflux of 4-hydroxy-atorvastatin-lactone into portal blood | 4-hydroxy-atorvastatin-lactone / para-hydroxy-atorvastatin lactone [cytosol] => 4-hydroxy-atorvastatin-lactone / para-hydroxy-atorvastatin lactone [extracellular] | several | - | - | 14531725, 9804052, 12036392, 18720283 Closed in the default model.
MAR12905: 4HATVLACitr | 4-hydroxy-atorvastatin-lactone / para-hydroxy-atorvastatin lactone [endoplasmic reticulum] <=> 4-hydroxy-atorvastatin-lactone / para-hydroxy-atorvastatin lactone [cytosol] | several | - | - | -